One subsystem of Escherichia_coli_str_K_12_substr_MG1655.mat&Lactobacillus_plantarum_JDM1.mat (Aruldoss-Immanuel/Community_model), a genome-scale metabolic model of Escherichia coli: 50 reactions and 35 genes.

1. Carbamoyl-Phosphate Synthase (Glutamine-Hydrolysing)
   2 ATP + L-glutamine + H2O + Bicarbonate => 2 ADP + Carbamoyl phosphate + L-glutamate(1-) + 2 H+ + phosphate  (c org1)
   Genes: 511145.12.peg.30_org1 and 511145.12.peg.31_org1

2. aspartate carbamoyltransferase
   L-aspartate(1-) + Carbamoyl phosphate => N-Carbamoyl-L-aspartate + H+ + phosphate  (c org1)
   Genes: 511145.12.peg.4378_org1

3. Dihydroorotase
   (S)-dihydroorotate + H2O <=> N-Carbamoyl-L-aspartate + H+  (c org1)
   Genes: 511145.12.peg.1104_org1

4. CTP Synthase (Glutamine)
   ATP + L-glutamine + H2O + UTP => ADP + CTP + L-glutamate(1-) + 2 H+ + phosphate  (c org1)
   Genes: 511145.12.peg.2880_org1

5. dihydoorotic acid dehydrogenase (quinone8)
   (S)-dihydroorotate + Ubiquinone-8 => Orotate + Ubiquinol-8  (c org1)
   Genes: 511145.12.peg.979_org1

6. Orotidine-5-phosphate pyrophosphate phosphoribosyltransferase
   Orotate + 5-Phospho-alpha-D-ribose 1-diphosphate => Orotidine 5-phosphate + Diphosphate  (c org1)
   Genes: 511145.12.peg.3762_org1

7. Orotidine-5-Phosphate Decarboxylase
   H+ + Orotidine 5-phosphate => CO2 + UMP  (c org1)
   Genes: 511145.12.peg.1333_org1

8. dihydroorotic acid (menaquinone-8)
   (S)-dihydroorotate + Menaquinone 8 => Menaquinol 8 + Orotate  (c org1)
   Genes: 511145.12.peg.979_org1

9. Fumarate dependent DHORD
   (S)-dihydroorotate + Fumarate => Orotate + Succinate  (c org1)

10. (S)-Dihydroorotateoxygen oxidoreductase
   (S)-dihydroorotate + O2 => Hydrogen peroxide + Orotate  (c org1)
   Genes: 511145.12.peg.979_org1

11. Uridine Kinase (ATP:Uridine)
   ATP + Uridine => ADP + H+ + UMP  (c org1)
   Genes: 511145.12.peg.2143_org1

12. cytidine kinase (dCTP:Cytidine)
   Cytidine + dCTP => CMP + dCDP + H+  (c org1)
   Genes: 511145.12.peg.2143_org1

13. cytidine kinase (dUTP:Cytidine)
   Cytidine + dUTP => CMP + dUDP + H+  (c org1)
   Genes: 511145.12.peg.2143_org1

14. cytidine kinase (dATP:Cytidine)
   Cytidine + dATP => CMP + dADP + H+  (c org1)
   Genes: 511145.12.peg.2143_org1

15. cytidine kinase (dGTP:Cytidine)
   Cytidine + dGTP => CMP + dGDP + H+  (c org1)
   Genes: 511145.12.peg.2143_org1

16. cytidine kinase (dTTP:Cytidine)
   Cytidine + dTTP => CMP + dTDP + H+  (c org1)
   Genes: 511145.12.peg.2143_org1

17. uridine kinase (GTP:Uridine)
   GTP + Uridine => GDP + H+ + UMP  (c org1)
   Genes: 511145.12.peg.2143_org1

18. Urik3
   ITP(3-) + Uridine => H+ + IDP(3-) + UMP  (c org1)
   Genes: 511145.12.peg.2143_org1

19. uridine kinase (UTP:Uridine)
   Uridine + UTP => H+ + UDP + UMP  (c org1)
   Genes: 511145.12.peg.2143_org1

20. uridine kinase (dCTP:Uridine)
   dCTP + Uridine => dCDP + H+ + UMP  (c org1)
   Genes: 511145.12.peg.2143_org1

21. uridine kinase (dUTP:Uridine)
   dUTP + Uridine => dUDP + H+ + UMP  (c org1)
   Genes: 511145.12.peg.2143_org1

22. uridine kinase (dATP:Uridine)
   dATP + Uridine => dADP + H+ + UMP  (c org1)
   Genes: 511145.12.peg.2143_org1

23. uridine kinase (dGTP:Uridine)
   dGTP + Uridine => dGDP + H+ + UMP  (c org1)
   Genes: 511145.12.peg.2143_org1

24. uridine kinase (dTTP:Uridine)
   dTTP + Uridine => dTDP + H+ + UMP  (c org1)
   Genes: 511145.12.peg.2143_org1

25. yUMP synthetase
   alpha-D-Ribose 5-phosphate + uracil <=> H2O + Pseudouridine 5-phosphate  (c org1)
   Genes: (511145.12.peg.1129_org1 and 511145.12.peg.1182_org1 and 511145.12.peg.1318_org1 and 511145.12.peg.2271_org1 and 511145.12.peg.2694_org1 and 511145.12.peg.59_org1) or (511145.12.peg.2413_org1 and 511145.12.peg.3261_org1)

26. Carbamoyl-Phosphate Synthase (Glutamine-Hydrolysing)
   2 ATP + L-glutamine + H2O + Bicarbonate => 2 ADP + Carbamoyl phosphate + L-glutamate(1-) + 2 H+ + phosphate  (c org2)
   Genes: (644042.15.peg.1539_org2 and 644042.15.peg.1540_org2) or (644042.15.peg.2236_org2 and 644042.15.peg.2237_org2) or (644042.15.peg.431_org2 and 644042.15.peg.432_org2)

27. aspartate carbamoyltransferase
   L-aspartate(1-) + Carbamoyl phosphate => N-Carbamoyl-L-aspartate + H+ + phosphate  (c org2)
   Genes: 644042.15.peg.2239_org2

28. Dihydroorotase
   (S)-dihydroorotate + H2O <=> N-Carbamoyl-L-aspartate + H+  (c org2)
   Genes: 644042.15.peg.2238_org2

29. CTP Synthase (Glutamine)
   ATP + L-glutamine + H2O + UTP => ADP + CTP + L-glutamate(1-) + 2 H+ + phosphate  (c org2)
   Genes: 644042.15.peg.410_org2

30. dihydoorotic acid dehydrogenase (quinone8)
   (S)-dihydroorotate + Ubiquinone-8 => Orotate + Ubiquinol-8  (c org2)
   Genes: 644042.15.peg.2235_org2

31. Orotidine-5-phosphate pyrophosphate phosphoribosyltransferase
   Orotate + 5-Phospho-alpha-D-ribose 1-diphosphate => Orotidine 5-phosphate + Diphosphate  (c org2)
   Genes: 644042.15.peg.2233_org2

32. Orotidine-5-Phosphate Decarboxylase
   H+ + Orotidine 5-phosphate => CO2 + UMP  (c org2)
   Genes: 644042.15.peg.2234_org2

33. dihydroorotic acid (menaquinone-8)
   (S)-dihydroorotate + Menaquinone 8 => Menaquinol 8 + Orotate  (c org2)
   Genes: 644042.15.peg.2235_org2

34. Fumarate dependent DHORD
   (S)-dihydroorotate + Fumarate => Orotate + Succinate  (c org2)

35. (S)-Dihydroorotateoxygen oxidoreductase
   (S)-dihydroorotate + O2 => Hydrogen peroxide + Orotate  (c org2)
   Genes: 644042.15.peg.2235_org2

36. Uridine Kinase (ATP:Uridine)
   ATP + Uridine => ADP + H+ + UMP  (c org2)
   Genes: 644042.15.peg.1341_org2

37. cytidine kinase (dCTP:Cytidine)
   Cytidine + dCTP => CMP + dCDP + H+  (c org2)
   Genes: 644042.15.peg.1341_org2

38. cytidine kinase (dUTP:Cytidine)
   Cytidine + dUTP => CMP + dUDP + H+  (c org2)
   Genes: 644042.15.peg.1341_org2

39. cytidine kinase (dATP:Cytidine)
   Cytidine + dATP => CMP + dADP + H+  (c org2)
   Genes: 644042.15.peg.1341_org2

40. cytidine kinase (dGTP:Cytidine)
   Cytidine + dGTP => CMP + dGDP + H+  (c org2)
   Genes: 644042.15.peg.1341_org2

41. cytidine kinase (dTTP:Cytidine)
   Cytidine + dTTP => CMP + dTDP + H+  (c org2)
   Genes: 644042.15.peg.1341_org2

42. uridine kinase (GTP:Uridine)
   GTP + Uridine => GDP + H+ + UMP  (c org2)
   Genes: 644042.15.peg.1341_org2

43. Urik3
   ITP(3-) + Uridine => H+ + IDP(3-) + UMP  (c org2)
   Genes: 644042.15.peg.1341_org2

44. uridine kinase (UTP:Uridine)
   Uridine + UTP => H+ + UDP + UMP  (c org2)
   Genes: 644042.15.peg.1341_org2

45. uridine kinase (dCTP:Uridine)
   dCTP + Uridine => dCDP + H+ + UMP  (c org2)
   Genes: 644042.15.peg.1341_org2

46. uridine kinase (dUTP:Uridine)
   dUTP + Uridine => dUDP + H+ + UMP  (c org2)
   Genes: 644042.15.peg.1341_org2

47. uridine kinase (dATP:Uridine)
   dATP + Uridine => dADP + H+ + UMP  (c org2)
   Genes: 644042.15.peg.1341_org2

48. uridine kinase (dGTP:Uridine)
   dGTP + Uridine => dGDP + H+ + UMP  (c org2)
   Genes: 644042.15.peg.1341_org2

49. uridine kinase (dTTP:Uridine)
   dTTP + Uridine => dTDP + H+ + UMP  (c org2)
   Genes: 644042.15.peg.1341_org2

50. yUMP synthetase
   alpha-D-Ribose 5-phosphate + uracil <=> H2O + Pseudouridine 5-phosphate  (c org2)
   Genes: (644042.15.peg.904_org2 and 644042.15.peg.1738_org2) or (644042.15.peg.1137_org2 and 644042.15.peg.1537_org2 and 644042.15.peg.1631_org2)

Subsystem: Pyrimidine synthesis